Skeletal Muscle ['T1(81375)'] (ACabbia/tissueModels-distance): Pyrimidine catabolism
Organism: an organism or community that the file does not name
8 reactions and 8 genes.
The model file names no subsystems; reactions are grouped by the subsystem or pathway that their identifiers have in BiGG, VMH, KEGG or MetaCyc, so a group may be only a fragment of its pathway.

reaction | equation | compartment | EC | gene rule | PMID
2DR1PP: 2-deoxy-D-ribose 1-phosphate phosphorylase | 2-deoxy-D-ribofuranose 1-phosphate(2-) + H2O → 2-deoxy-D-ribose + phosphate | cytoplasm | - | - | -
DHPM1: dihydropyrimidinase (5,6-dihydrouracil) | 5,6-dihydrouracil + H2O → N-carbamoyl-beta-alaninate + H+ | cytoplasm | 3.5.2.2 | HGNC:3013 or HGNC:3014 or HGNC:3015 | -
UPPN: b-ureidopropionase | N-carbamoyl-beta-alaninate + H2O + 2 H+ → beta-alanine + CO2 + ammonium | cytoplasm | 3.5.1.6 | HGNC:16297 | -
DURAD: dihydrouracil dehydrogenase (NADP) | 5,6-dihydrouracil + NADP(3-) ⇌ H+ + NADPH(4-) + uracil | cytoplasm | 1.3.1.2 | HGNC:3012 | -
r0166: Uridine triphosphate pyrophosphohydrolase Pyrimidine metabolism EC:3.6.1.19 | H2O + UTP(4-) → H+ + diphosphate(3-) + UMP(2-) | extracellular space | 3.6.1.8, 3.6.1.9 | HGNC:6176 | -
r0410: 2-Deoxyguanosine 5-triphosphate pyrophosphohydrolase Purine metabolism EC:3.6.1.19 | dGTP + H2O ⇌ dGMP(2-) + H+ + diphosphate(3-) | extracellular space | 3.6.1.-, 3.6.1.19, 3.6.1.9 | HGNC:6176 | -
r0377: ATP:deoxycitidine 5-phosphotransferase Pyrimidine metabolism EC:2.7.1.74 | ATP(4-) + 2'-deoxycytidine → ADP(3-) + dCMP(2-) + H+ | cytoplasm | - | HGNC:2704 | -
r0483: (R)-3-Amino-2-methylpropanoate:2-oxoglutarate aminotransferase EC:2.6.1.22 | (R)-3-aminoisobutyric acid + 2-oxoglutarate(2-) ⇌ 2-methyl-3-oxopropanoate + L-glutamate(1-) | mitochondrion | - | HGNC:23 | -

Genes: HGNC:3013, HGNC:3014, HGNC:3015, HGNC:3012, HGNC:16297, HGNC:6176, HGNC:2704, HGNC:23